Fructose and mannose metabolism - Corynebacterium diphtheriae HC02
KEGG pathway cde00051
Organism: Corynebacterium diphtheriae HC02 (Prokaryotes > Bacteria > Actinomycetota > Corynebacterium)
Derived from the reference map by orthology, which does not show that the pathway is active here.
Class: Metabolism > Carbohydrate metabolism

GDP-Man biosynthesis, Fru-6P => GDP-Man (module M01000, complete in this genome):
Step 1: D-Fructose 6-phosphate <=> D-Mannose 6-phosphate. D-Mannose 6-phosphate <=> D-Fructose 6-phosphate (R00772, EC 5.3.1.8). Catalysed by mannose-6-phosphate isomerase: manA (CDHC02_0632).
Step 2: D-Mannose 6-phosphate <=> D-Mannose 1-phosphate (R01818, EC 5.4.2.8). Catalysed by phosphomannomutase: pmmB (CDHC02_0227), pmmA (CDHC02_0630).
Step 3: D-Mannose 1-phosphate => GDP-mannose. GTP + D-Mannose 1-phosphate <=> Diphosphate + GDP-mannose (R00885, EC 2.7.7.13). Catalysed by mannose-1-phosphate guanylyltransferase: CDHC02_0626.

Further reactions:
- D-Fructose 6-phosphate => D-Fructose 1,6-bisphosphate. ATP + D-Fructose 6-phosphate <=> ADP + D-Fructose 1,6-bisphosphate (R00756, EC 2.7.1.11). Catalysed by ATP-dependent phosphofructokinase / diphosphate-dependent phosphofructokinase: pfkA (CDHC02_0997).
- D-Fructose 1,6-bisphosphate => D-Fructose 6-phosphate. D-Fructose 1,6-bisphosphate + H2O <=> D-Fructose 6-phosphate + Orthophosphate (R00762, EC 3.1.3.11). Catalysed by fructose-1,6-bisphosphatase II: fbp (CDHC02_0844).
- D-Fructose 6-phosphate <=> D-Fructose 1,6-bisphosphate. Diphosphate + D-Fructose 6-phosphate <=> Orthophosphate + D-Fructose 1,6-bisphosphate (R00764, EC 2.7.1.90). Catalysed by ATP-dependent phosphofructokinase / diphosphate-dependent phosphofructokinase: pfkA.
- D-Fructose 1,6-bisphosphate <=> D-Glyceraldehyde 3-phosphate. D-Fructose 1,6-bisphosphate <=> Glycerone phosphate + D-Glyceraldehyde 3-phosphate (R01068, EC 4.1.2.13). Catalysed by fructose-bisphosphate aldolase, class II: fda (CDHC02_1990).
- D-Glyceraldehyde 3-phosphate <=> Glycerone phosphate (R01015, EC 5.3.1.1). Catalysed by triosephosphate isomerase (TIM): tpi (CDHC02_1214).
- D-Fructose 1-phosphate <=> Glycerone phosphate + D-Glyceraldehyde (R02568, EC 4.1.2.13). Catalysed by fructose-bisphosphate aldolase, class II: fda.
- D-Fructose 1-phosphate => D-Fructose 1,6-bisphosphate. ATP + D-Fructose 1-phosphate <=> ADP + D-Fructose 1,6-bisphosphate (R13203, EC 2.7.1.56). Catalysed by 1-phosphofructokinase: fruK (CDHC02_1330).
- D-Allose 6-phosphate <=> D-Allulose 6-phosphate (R09030, EC 5.3.1.6). Catalysed by ribose 5-phosphate isomerase B: rpi (CDHC02_1724).

Compounds on the reference map, across all species:
D-Fructose 6-phosphate; D-Fructose; GDP-mannose; Glycerone phosphate; D-Glyceraldehyde 3-phosphate; D-Mannose; (S)-Lactate; L-Sorbose; alpha-D-Glucose; D-Mannose 6-phosphate; GDP-L-fucose; D-Fructose 1,6-bisphosphate; Mannitol; (S)-Lactaldehyde; Mannan; L-Rhamnose; D-Glyceraldehyde; D-Mannose 1-phosphate; D-Mannitol 1-phosphate; beta-D-Fructose 2,6-bisphosphate; D-Sorbitol; L-Rhamnulose; GDP-D-mannuronate; L-Fucose; D-Fructose 1-phosphate; Sorbitol 6-phosphate; L-Fuculose 1-phosphate; L-Rhamnulose 1-phosphate; GDP-4-dehydro-6-deoxy-D-mannose; Fructan; D-Allose; L-Fuconate; L-Fuculose; (Alginate)n; L-Rhamnonate; L-Rhamnofuranose; 1,4-beta-D-Mannan; Sorbose 1-phosphate; D-Allose 6-phosphate; GDP-6-deoxy-D-talose; L-Fucose 1-phosphate; L-Rhamnono-1,4-lactone; GDP-6-deoxy-D-mannose; beta-D-Fructose 2-phosphate; 2-Dehydro-3-deoxy-L-fuconate; 2-Dehydro-3-deoxy-L-rhamnonate; (beta-D-Mannuronate)n; Oligouronide with 4-deoxy-alpha-L-erythro-hex-4-enopyranuronosyl group; ADP-mannose; 2-(alpha-D-Mannosyl)-3-phosphoglycerate; 2-O-(alpha-D-Mannosyl)-D-glycerate; L-Fucono-1,5-lactone; D-Allulose 6-phosphate; 2,4-Diketo-3-deoxy-L-fuconate; beta-L-Fucopyranose

Modules complete in this genome:
- GDP-Man biosynthesis, Fru-6P => GDP-Man (M01000)

Related pathways:
- Glycolysis / Gluconeogenesis; Galactose metabolism; Ascorbate and aldarate metabolism; Amino sugar and nucleotide sugar metabolism; Pyruvate metabolism
